AGORA2 Bacillus subtilis subsp subtilis str SMY: Peptide metabolism
Organism: Bacillus subtilis subsp subtilis str SMY
18 reactions and 4 genes.

1. Hydrolysis of L-alanyl-L-aspartate (ALAASP1c), EC 3.4.11.23
   L-alanyl-L-aspartate + H2O ⇌ L-alanine + L-aspartate  (cytosol)
   Genes: (SMY_RS04365 or SMY_RS00840) or SMY_RS17495 or SMY_RS13415

2. Hydrolysis of L-alanyl-L-glutamine (ALAGLN1c), EC 3.4.11.23
   L-alanyl-L-glutamine + H2O ⇌ L-alanine + L-glutamine  (cytosol)
   Genes: (SMY_RS00840 or SMY_RS04365) or SMY_RS17495 or SMY_RS13415

3. Hydrolysis of L-alanyl-L-glutamate (ALAGLU1c), EC 3.4.11.23
   L-alanyl-L-glutamate + H2O ⇌ L-alanine + L-glutamate  (cytosol)
   Genes: (SMY_RS04365 or SMY_RS00840) or SMY_RS17495 or SMY_RS13415

4. Hydrolysis of L-alanylglycine (ALAGLY1c), EC 3.4.11.23
   L-alanylglycine + H2O ⇌ L-alanine + Glycine  (cytosol)
   Genes: (SMY_RS00840 or SMY_RS04365) or SMY_RS17495 or SMY_RS13415

5. Hydrolysis of L-alanyl-L-histidine (ALAHIS1c), EC 3.4.11.23
   L-alanyl-L-histidine + H2O ⇌ L-alanine + L-histidine  (cytosol)
   Genes: (SMY_RS04365 or SMY_RS00840) or SMY_RS17495 or SMY_RS13415

6. Hydrolysis of L-alanyl-L-leucine (ALALEU1c), EC 3.4.11.23
   L-alanyl-L-leucine + H2O ⇌ L-alanine + L-leucine  (cytosol)
   Genes: (SMY_RS04365 or SMY_RS00840) or SMY_RS17495 or SMY_RS13415

7. Hydrolysis of L-alanyl-L-threonine (ALATHR1c), EC 3.4.11.23
   L-alanyl-L-threonine + H2O ⇌ L-alanine + L-threonine  (cytosol)
   Genes: (SMY_RS04365 or SMY_RS00840) or SMY_RS17495 or SMY_RS13415

8. Hydrolysis of L-methionyl-L-alanine (METALA1c), EC 3.4.11.23
   H2O + L-methionyl-L-alanine ⇌ L-alanine + L-methionine  (cytosol)
   Genes: (SMY_RS00840 or SMY_RS04365) or SMY_RS17495 or SMY_RS13415

9. Hydrolysis of Glycyl-L-methionine (GLYMET1c), EC 3.4.11.23
   Glycyl-L-methionine + H2O ⇌ Glycine + L-methionine  (cytosol)
   Genes: (SMY_RS04365 or SMY_RS00840) or SMY_RS17495 or SMY_RS13415

10. Hydrolysis of Glycyl-L-asparagine (GLYASN1c), EC 3.4.11.23
   Glycyl-L-asparagine + H2O ⇌ L-asparagine + Glycine  (cytosol)
   Genes: (SMY_RS04365 or SMY_RS00840) or SMY_RS17495 or SMY_RS13415

11. Hydrolysis of Glycyl-L-aspartate (GLYASP1c), EC 3.4.11.23
   Glycyl-L-aspartate + H2O ⇌ L-aspartate + Glycine  (cytosol)
   Genes: (SMY_RS00840 or SMY_RS04365) or SMY_RS17495 or SMY_RS13415

12. Hydrolysis of Glycyl-L-glutamine (GLYGLN1c), EC 3.4.11.23
   Glycyl-L-glutamine + H2O ⇌ L-glutamine + Glycine  (cytosol)
   Genes: (SMY_RS00840 or SMY_RS04365) or SMY_RS17495 or SMY_RS13415

13. Hydrolysis of Glycyl-L-glutamate (GLYGLU1c), EC 3.4.11.23
   Glycyl-L-glutamate + H2O ⇌ L-glutamate + Glycine  (cytosol)
   Genes: (SMY_RS00840 or SMY_RS04365) or SMY_RS17495 or SMY_RS13415

14. Hydrolysis of Glycylleucine (GLYLEUHYDROc), EC 3.4.11.2
   Glycylleucine + H2O ⇌ Glycine + L-leucine  (cytosol)
   Genes: (SMY_RS00840 or SMY_RS04365) or SMY_RS17495 or SMY_RS13415

15. Hydrolysis of Glycylphenylalanine (GLYPHEHYc), EC 3.4.11.2
   Glycylphenylalanine + H2O ⇌ Glycine + L-phenylalanine  (cytosol)
   Genes: (SMY_RS00840 or SMY_RS04365) or SMY_RS17495 or SMY_RS13415

16. Hydrolysis of Prolylglycine (GLYPROPRO1c), EC 3.4.13.18
   Glycylproline + H2O ⇌ Glycine + L-proline  (cytosol)
   Genes: (SMY_RS04365 or SMY_RS00840) or SMY_RS17495 or SMY_RS13415

17. Hydrolysis of Glycyl-L-tyrosine (GLYTYR1c), EC 3.4.11.23
   Glycyl-L-tyrosine + H2O ⇌ Glycine + L-tyrosine  (cytosol)
   Genes: (SMY_RS04365 or SMY_RS00840) or SMY_RS17495 or SMY_RS13415

18. Gly-Cys aminopeptidase (AMPTASEGC)
   Gly-Cys + H2O → L-cysteine + Glycine  (cytosol)
   Genes: (SMY_RS00840 or SMY_RS04365) or SMY_RS17495 or SMY_RS13415